One subsystem of Borkfalkia_sp904373255_corn_gapFilled_adapted (ParkinsonLab/Chicken_microbiome), a genome-scale metabolic model of an organism or community that the file does not name: 6 reactions and 5 genes.

1. L-Glutamine amidohydrolase, EC 6.3.5.5, 2.7.2.9
   H2O + L-Glutamine -> NH3 + L-Glutamate  (cytosol)
   Genes: k141_406_8522_10081 and k141_406_7450_8511

2. hydrogen-carbonate:L-glutamine amido-ligase (ADP-forming, carbamate-phosphorylating), EC 6.3.5.5, 2.7.2.9
   H2O + 2 ATP + L-Glutamine + H2CO3 -> 2 H+ + 2 ADP + Phosphate + L-Glutamate + Carbamoylphosphate  (cytosol)
   Genes: k141_406_8522_10081 and k141_406_7450_8511

3. Carbamoyl-phosphate:L-aspartate carbamoyltransferase, EC 2.1.3.2
   L-Aspartate + Carbamoylphosphate <-> H+ + Phosphate + N-Carbamoyl-L-aspartate  (cytosol)
   Genes: k141_401_1654_2541

4. (S)-Dihydroorotate amidohydrolase, EC 3.5.2.3
   H2O + S-Dihydroorotate <-> H+ + N-Carbamoyl-L-aspartate  (cytosol)
   Genes: k141_401_2552_3808

5. orotidine-5'-phosphate carboxy-lyase (UMP-forming), EC 4.1.1.23
   H+ + Orotidylic acid -> CO2 + UMP  (cytosol)
   Genes: k141_444_1942_1043

6. rxn07456, EC 6.3.5.5, 2.7.2.9
   2 ATP + NH3 + H2CO3 -> 2 H+ + 2 ADP + Phosphate + Carbamoylphosphate  (cytosol)
   Genes: k141_406_8522_10081 and k141_406_7450_8511

Subsystem: UMP biosynthesis I